# Metabolic pathways - Actinomadura citrea (part 1 of 10)
KEGG pathway acir01100
Organism: Actinomadura citrea (Prokaryotes > Bacteria > Actinomycetota > Actinomadura)
Derived from the reference map by orthology, which does not show that the pathway is active here.
Class: Pathway map

Citrate cycle (TCA cycle, Krebs cycle) (module M00009, complete in this genome)
1) Acetyl-CoA + Oxaloacetate <=> Citrate. Citrate + CoA <=> Acetyl-CoA + H2O + Oxaloacetate (R00351, EC 2.3.3.1, 2.3.3.3). Catalysed by citrate synthase: OG979_00245, OG979_12395, OG979_31850; citrate (Re)-synthase: OG979_31845.
2) Citrate <=> Isocitrate. Citrate <=> cis-Aconitate + H2O (R01325, EC 4.2.1.3). Catalysed by aconitate hydratase A / 2-methylisocitrate dehydratase: OG979_31100. Then: Isocitrate <=> cis-Aconitate + H2O (R01900, EC 4.2.1.3). Catalysed by aconitate hydratase A / 2-methylisocitrate dehydratase: OG979_31100. Alternatively: Citrate <=> Isocitrate (R01324, EC 4.2.1.3). Catalysed by aconitate hydratase A / 2-methylisocitrate dehydratase: OG979_31100.
3) Isocitrate <=> 2-Oxoglutarate. Isocitrate + NADP+ <=> Oxalosuccinate + NADPH + H+ (R01899, EC 1.1.1.42). Catalysed by isocitrate dehydrogenase: OG979_23435. Then: Oxalosuccinate <=> 2-Oxoglutarate + CO2 (R00268, EC 1.1.1.42). Catalysed by isocitrate dehydrogenase: OG979_23435. Alternatively: Isocitrate + NADP+ <=> 2-Oxoglutarate + CO2 + NADPH + H+ (R00267, EC 1.1.1.42). Catalysed by isocitrate dehydrogenase: OG979_23435.
4) 2-Oxoglutarate + Enzyme N6-(lipoyl)lysine => [Dihydrolipoyllysine-residue succinyltransferase] S-succinyldihydrolipoyllysine. 2-Oxoglutarate + Thiamin diphosphate <=> 3-Carboxy-1-hydroxypropyl-ThPP + CO2 (R00621, EC 1.2.4.2). Catalysed by multifunctional 2-oxoglutarate metabolism enzyme: OG979_08115. Then: 3-Carboxy-1-hydroxypropyl-ThPP + Enzyme N6-(lipoyl)lysine <=> [Dihydrolipoyllysine-residue succinyltransferase] S-succinyldihydrolipoyllysine + Thiamin diphosphate (R03316, EC 1.2.4.2). Catalysed by multifunctional 2-oxoglutarate metabolism enzyme: OG979_08115. Alternatively: 2-Oxoglutarate + Enzyme N6-(lipoyl)lysine <=> [Dihydrolipoyllysine-residue succinyltransferase] S-succinyldihydrolipoyllysine + CO2 (R01700, EC 1.2.4.2). Catalysed by multifunctional 2-oxoglutarate metabolism enzyme: OG979_08115.
5) [Dihydrolipoyllysine-residue succinyltransferase] S-succinyldihydrolipoyllysine => Succinyl-CoA + Enzyme N6-(dihydrolipoyl)lysine. Succinyl-CoA + Enzyme N6-(dihydrolipoyl)lysine <=> CoA + [Dihydrolipoyllysine-residue succinyltransferase] S-succinyldihydrolipoyllysine (R02570, EC 2.3.1.61). Catalysed by multifunctional 2-oxoglutarate metabolism enzyme: OG979_08115.
6) Enzyme N6-(dihydrolipoyl)lysine <=> Enzyme N6-(lipoyl)lysine. Enzyme N6-(dihydrolipoyl)lysine + NAD+ <=> Enzyme N6-(lipoyl)lysine + NADH + H+ (R07618, EC 1.8.1.4). Catalysed by dihydrolipoyl dehydrogenase: lpdA (OG979_04835), lpdA (OG979_26155).
- Alternative to steps 4-5: 2-Oxoglutarate <=> Succinyl-CoA. 2 Reduced ferredoxin + Succinyl-CoA + CO2 + 2 H+ <=> 2 Oxidized ferredoxin + 2-Oxoglutarate + CoA (R01197, EC 1.2.7.11, 1.2.7.3). Catalysed by 2-oxoglutarate/2-oxoacid ferredoxin oxidoreductase subunit alpha: OG979_22145; 2-oxoglutarate/2-oxoacid ferredoxin oxidoreductase subunit beta: OG979_22140.
7) Succinyl-CoA <=> Succinate. ATP + Succinate + CoA <=> ADP + Orthophosphate + Succinyl-CoA (R00405, EC 6.2.1.5). Catalysed by succinyl-CoA synthetase alpha subunit: sucD (OG979_23380); succinyl-CoA synthetase beta subunit: sucC (OG979_23375).
8) Succinate <=> Fumarate. Quinone + Succinate <=> Hydroquinone + Fumarate (R02164, EC 1.3.5.1). Catalysed by succinate dehydrogenase flavoprotein subunit: OG979_10060, OG979_10215; succinate dehydrogenase iron-sulfur subunit: OG979_10065, OG979_10210; succinate dehydrogenase cytochrome b subunit: OG979_10055.
9) Fumarate <=> (S)-Malate. (S)-Malate <=> Fumarate + H2O (R01082, EC 4.2.1.2). Catalysed by fumarate hydratase, class I: OG979_10675; fumarate hydratase, class II: OG979_10685.
10) (S)-Malate <=> Oxaloacetate. (S)-Malate + NAD+ <=> Oxaloacetate + NADH + H+ (R00342, EC 1.1.1.37). Catalysed by malate dehydrogenase: OG979_23440.

Reductive pentose phosphate cycle (Calvin cycle) (module M00165, complete in this genome)
1) CO2 + D-Ribulose 1,5-bisphosphate <=> 3-Phospho-D-glycerate. D-Ribulose 1,5-bisphosphate + CO2 + H2O <=> 2 3-Phospho-D-glycerate (R00024, EC 4.1.1.39). Catalysed by ribulose-bisphosphate carboxylase large chain: OG979_30085; ribulose-bisphosphate carboxylase small chain: OG979_30090.
2) 3-Phospho-D-glycerate <=> 3-Phospho-D-glyceroyl phosphate. ATP + 3-Phospho-D-glycerate <=> ADP + 3-Phospho-D-glyceroyl phosphate (R01512, EC 2.7.2.3). Catalysed by phosphoglycerate kinase: OG979_36915.
3) 3-Phospho-D-glyceroyl phosphate <=> D-Glyceraldehyde 3-phosphate. D-Glyceraldehyde 3-phosphate + Orthophosphate + NAD+ <=> 3-Phospho-D-glyceroyl phosphate + NADH + H+ (R01061, EC 1.2.1.12). Catalysed by glyceraldehyde 3-phosphate dehydrogenase (phosphorylating): gap (OG979_36910).
4) D-Glyceraldehyde 3-phosphate <=> Glycerone phosphate (R01015, EC 5.3.1.1). Catalysed by triosephosphate isomerase (TIM): tpiA (OG979_36920).
5) D-Glyceraldehyde 3-phosphate + Glycerone phosphate <=> D-Fructose 1,6-bisphosphate. D-Fructose 1,6-bisphosphate <=> Glycerone phosphate + D-Glyceraldehyde 3-phosphate (R01068, EC 4.1.2.13). Catalysed by fructose-bisphosphate aldolase, class II: fbaA (OG979_16795), OG979_34215.
6) D-Fructose 1,6-bisphosphate <=> D-Fructose 6-phosphate. D-Fructose 1,6-bisphosphate + H2O <=> D-Fructose 6-phosphate + Orthophosphate (R00762, EC 3.1.3.11). Catalysed by fructose-1,6-bisphosphatase II: glpX (OG979_10635).
7) D-Fructose 6-phosphate + D-Glyceraldehyde 3-phosphate <=> D-Erythrose 4-phosphate + D-Xylulose 5-phosphate (R01067, EC 2.2.1.1). Catalysed by transketolase: OG979_26770, OG979_26775, tkt (OG979_37185).
8) D-Erythrose 4-phosphate + Glycerone phosphate <=> Sedoheptulose 1,7-bisphosphate. Sedoheptulose 1,7-bisphosphate <=> Glycerone phosphate + D-Erythrose 4-phosphate (R01829, EC 4.1.2.13). Catalysed by fructose-bisphosphate aldolase, class II: fbaA, OG979_34215.
9) From the product of step 7: D-Erythrose 4-phosphate + D-Fructose 6-phosphate <=> Sedoheptulose 7-phosphate + D-Glyceraldehyde 3-phosphate. Sedoheptulose 7-phosphate + D-Glyceraldehyde 3-phosphate <=> D-Erythrose 4-phosphate + D-Fructose 6-phosphate (R08575, EC 2.2.1.2). Catalysed by transaldolase: tal (OG979_37180).
10) From the product of step 8: Sedoheptulose 1,7-bisphosphate <=> Sedoheptulose 7-phosphate. Reaction R01845. No gene is listed for this step.
11) Sedoheptulose 7-phosphate + D-Glyceraldehyde 3-phosphate <=> D-Ribose 5-phosphate + D-Xylulose 5-phosphate (R01641, EC 2.2.1.1). Catalysed by transketolase: OG979_26770, OG979_26775, tkt.
12) D-Ribose 5-phosphate <=> D-Ribulose 5-phosphate (R01056, EC 5.3.1.6). Catalysed by ribose 5-phosphate isomerase B: OG979_28235.
13) From the product of step 11: D-Xylulose 5-phosphate <=> D-Ribulose 5-phosphate. D-Ribulose 5-phosphate <=> D-Xylulose 5-phosphate (R01529, EC 5.1.3.1). Catalysed by ribulose-phosphate 3-epimerase: rpe (OG979_04245).
14) D-Ribulose 5-phosphate <=> D-Ribulose 1,5-bisphosphate. ATP + D-Ribulose 5-phosphate <=> ADP + D-Ribulose 1,5-bisphosphate (R01523, EC 2.7.1.19). Catalysed by phosphoribulokinase: OG979_30055.

Pentose phosphate pathway (Pentose phosphate cycle) (module M00004, complete in this genome)
1) beta-D-Glucose 6-phosphate <=> D-Glucono-1,5-lactone 6-phosphate. beta-D-Glucose 6-phosphate + NADP+ <=> D-Glucono-1,5-lactone 6-phosphate + NADPH + H+ (R02736, EC 1.1.1.363, 1.1.1.49). Catalysed by glucose-6-phosphate 1-dehydrogenase: zwf (OG979_21020), zwf (OG979_37160). Alternatively: beta-D-Glucose 6-phosphate + NAD+ <=> D-Glucono-1,5-lactone 6-phosphate + NADH + H+ (R10907, EC 1.1.1.363). Catalysed by glucose-6-phosphate 1-dehydrogenase: zwf.
2) D-Glucono-1,5-lactone 6-phosphate <=> 6-Phospho-D-gluconate. D-Glucono-1,5-lactone 6-phosphate + H2O <=> 6-Phospho-D-gluconate (R02035, EC 3.1.1.31). Catalysed by 6-phosphogluconolactonase: pgl (OG979_37150).
3) 6-Phospho-D-gluconate <=> D-Ribulose 5-phosphate. 6-Phospho-D-gluconate + NADP+ <=> D-Ribulose 5-phosphate + CO2 + NADPH + H+ (R01528, EC 1.1.1.44). Catalysed by 6-phosphogluconate dehydrogenase: gndA (OG979_03130), gnd (OG979_18355). Alternatively: 6-Phospho-D-gluconate + NAD+ <=> D-Ribulose 5-phosphate + CO2 + NADH + H+ (R10221, EC 1.1.1.343). Catalysed by 6-phosphogluconate dehydrogenase: gndA, gnd.
4) D-Ribulose 5-phosphate <=> D-Xylulose 5-phosphate. Reaction R01529 (rpe), as in step 13 of module M00165.
5) From the product of step 3: D-Ribulose 5-phosphate <=> D-Ribose 5-phosphate. Reaction R01056 (OG979_28235), as in step 12 of module M00165.
6) D-Ribose 5-phosphate + D-Xylulose 5-phosphate <=> Sedoheptulose 7-phosphate + D-Glyceraldehyde 3-phosphate. Reaction R01641 (OG979_26770, OG979_26775, tkt), as in step 11 of module M00165.
7) Sedoheptulose 7-phosphate + D-Glyceraldehyde 3-phosphate <=> D-Erythrose 4-phosphate + D-Fructose 6-phosphate. Reaction R08575 (tal), as in step 9 of module M00165.
8) D-Erythrose 4-phosphate + D-Xylulose 5-phosphate <=> D-Fructose 6-phosphate + D-Glyceraldehyde 3-phosphate. Reaction R01067 (OG979_26770, OG979_26775, tkt), as in step 7 of module M00165.
9) D-Fructose 6-phosphate <=> alpha-D-Glucose 6-phosphate. alpha-D-Glucose 6-phosphate <=> D-Fructose 6-phosphate (R13199, EC 5.3.1.9). Catalysed by glucose-6-phosphate isomerase: OG979_37165, OG979_37170, OG979_37175, pgi (OG979_39865).
10) alpha-D-Glucose 6-phosphate <=> beta-D-Glucose 6-phosphate (R02739, EC 5.3.1.9). Catalysed by glucose-6-phosphate isomerase: OG979_37165, OG979_37170, OG979_37175, pgi.

Valine/isoleucine biosynthesis, pyruvate => valine / 2-oxobutanoate => isoleucine (module M00019, complete in this genome)
1) Pyruvate <=> (S)-2-Acetolactate. (S)-2-Acetolactate + CO2 <=> 2 Pyruvate (R00226, EC 2.2.1.6). Catalysed by acetolactate synthase I/II/III large subunit: OG979_07400, OG979_28005, OG979_35870; acetolactate synthase I/III small subunit: ilvN (OG979_07395).
2) (S)-2-Acetolactate <=> 3-Hydroxy-3-methyl-2-oxobutanoic acid (R05071, EC 1.1.1.86). Catalysed by ketol-acid reductoisomerase: ilvC (OG979_07390).
3) 3-Hydroxy-3-methyl-2-oxobutanoic acid => (R)-2,3-Dihydroxy-3-methylbutanoate. (R)-2,3-Dihydroxy-3-methylbutanoate + NADP+ <=> 3-Hydroxy-3-methyl-2-oxobutanoic acid + NADPH + H+ (R04440, EC 1.1.1.86). Catalysed by ketol-acid reductoisomerase: ilvC.
- Alternative to steps 2-3: (S)-2-Acetolactate => (R)-2,3-Dihydroxy-3-methylbutanoate. (R)-2,3-Dihydroxy-3-methylbutanoate + NADP+ <=> (S)-2-Acetolactate + NADPH + H+ (R04439, EC 1.1.1.86). Catalysed by ketol-acid reductoisomerase: ilvC.
4) (R)-2,3-Dihydroxy-3-methylbutanoate <=> 3-Methyl-2-oxobutanoic acid. (R)-2,3-Dihydroxy-3-methylbutanoate <=> 3-Methyl-2-oxobutanoic acid + H2O (R04441, EC 4.2.1.9). Catalysed by dihydroxy-acid dehydratase: ilvD (OG979_28170).
5) 3-Methyl-2-oxobutanoic acid <=> L-Valine. L-Valine + 2-Oxoglutarate <=> 3-Methyl-2-oxobutanoic acid + L-Glutamate (R01214, EC 2.6.1.42). Catalysed by branched-chain amino acid aminotransferase: OG979_07340, OG979_34330.
6) New starting compound: 2-Oxobutanoate <=> (S)-2-Aceto-2-hydroxybutanoate. Pyruvate + 2-Oxobutanoate <=> (S)-2-Aceto-2-hydroxybutanoate + CO2 (R08648, EC 2.2.1.6). Catalysed by acetolactate synthase I/II/III large subunit: OG979_07400, OG979_28005, OG979_35870; acetolactate synthase I/III small subunit: ilvN.
7) (S)-2-Aceto-2-hydroxybutanoate <=> (R)-3-Hydroxy-3-methyl-2-oxopentanoate (R05069, EC 1.1.1.86). Catalysed by ketol-acid reductoisomerase: ilvC.
8) (R)-3-Hydroxy-3-methyl-2-oxopentanoate => (R)-2,3-Dihydroxy-3-methylpentanoate. (R)-2,3-Dihydroxy-3-methylpentanoate + NADP+ <=> (R)-3-Hydroxy-3-methyl-2-oxopentanoate + NADPH + H+ (R05068, EC 1.1.1.86). Catalysed by ketol-acid reductoisomerase: ilvC.
9) (R)-2,3-Dihydroxy-3-methylpentanoate <=> (S)-3-Methyl-2-oxopentanoic acid. (R)-2,3-Dihydroxy-3-methylpentanoate <=> (S)-3-Methyl-2-oxopentanoic acid + H2O (R05070, EC 4.2.1.9). Catalysed by dihydroxy-acid dehydratase: ilvD.
10) (S)-3-Methyl-2-oxopentanoic acid <=> L-Isoleucine. L-Isoleucine + 2-Oxoglutarate <=> (S)-3-Methyl-2-oxopentanoic acid + L-Glutamate (R02199, EC 2.6.1.42). Catalysed by branched-chain amino acid aminotransferase: OG979_07340, OG979_34330.

De novo purine biosynthesis, PRPP + glutamine => IMP (module M00048, complete in this genome)
1) 5-Phospho-alpha-D-ribose 1-diphosphate + L-Glutamine <=> 5-Phosphoribosylamine. 5-Phosphoribosylamine + Diphosphate + L-Glutamate <=> L-Glutamine + 5-Phospho-alpha-D-ribose 1-diphosphate + H2O (R01072, EC 2.4.2.14). Catalysed by amidophosphoribosyltransferase: purF (OG979_16080).
2) 5-Phosphoribosylamine <=> 5'-Phosphoribosylglycinamide. ATP + 5-Phosphoribosylamine + Glycine <=> ADP + Orthophosphate + 5'-Phosphoribosylglycinamide (R04144, EC 6.3.4.13). Catalysed by phosphoribosylamine---glycine ligase: purD (OG979_16855).
3) 5'-Phosphoribosylglycinamide <=> 5'-Phosphoribosyl-N-formylglycinamide. 10-Formyltetrahydrofolate + 5'-Phosphoribosylglycinamide <=> Tetrahydrofolate + 5'-Phosphoribosyl-N-formylglycinamide (R04325, EC 2.1.2.2). Catalysed by phosphoribosylglycinamide formyltransferase 1: purN (OG979_23395).
4) 5'-Phosphoribosyl-N-formylglycinamide <=> 2-(Formamido)-N1-(5'-phosphoribosyl)acetamidine. ATP + 5'-Phosphoribosyl-N-formylglycinamide + L-Glutamine + H2O <=> ADP + Orthophosphate + 2-(Formamido)-N1-(5'-phosphoribosyl)acetamidine + L-Glutamate (R04463, EC 6.3.5.3). Catalysed by phosphoribosylformylglycinamidine synthase subunit PurS: purS (OG979_16170); phosphoribosylformylglycinamidine synthase subunit PurQ / glutaminase: purQ (OG979_16160); phosphoribosylformylglycinamidine synthase subunit PurL: purL (OG979_16155).
5) 2-(Formamido)-N1-(5'-phosphoribosyl)acetamidine <=> Aminoimidazole ribotide. ATP + 2-(Formamido)-N1-(5'-phosphoribosyl)acetamidine <=> ADP + Orthophosphate + Aminoimidazole ribotide (R04208, EC 6.3.3.1). Catalysed by phosphoribosylformylglycinamidine cyclo-ligase: purM (OG979_16075).
6) Aminoimidazole ribotide <=> 5-Carboxyamino-1-(5-phospho-D-ribosyl)imidazole. ATP + Aminoimidazole ribotide + HCO3- <=> ADP + Orthophosphate + 5-Carboxyamino-1-(5-phospho-D-ribosyl)imidazole (R07404, EC 6.3.4.18). Catalysed by 5-(carboxyamino)imidazole ribonucleotide synthase: OG979_23775.
7) 5-Carboxyamino-1-(5-phospho-D-ribosyl)imidazole <=> 1-(5-Phospho-D-ribosyl)-5-amino-4-imidazolecarboxylate (R07405, EC 5.4.99.18). Catalysed by 5-(carboxyamino)imidazole ribonucleotide mutase: purE (OG979_23780).
8) 1-(5-Phospho-D-ribosyl)-5-amino-4-imidazolecarboxylate <=> 1-(5'-Phosphoribosyl)-5-amino-4-(N-succinocarboxamide)-imidazole. ATP + 1-(5-Phospho-D-ribosyl)-5-amino-4-imidazolecarboxylate + L-Aspartate <=> ADP + Orthophosphate + 1-(5'-Phosphoribosyl)-5-amino-4-(N-succinocarboxamide)-imidazole (R04591, EC 6.3.2.6). Catalysed by phosphoribosylaminoimidazole-succinocarboxamide synthase: OG979_20080.
9) 1-(5'-Phosphoribosyl)-5-amino-4-(N-succinocarboxamide)-imidazole <=> 1-(5'-Phosphoribosyl)-5-amino-4-imidazolecarboxamide. 1-(5'-Phosphoribosyl)-5-amino-4-(N-succinocarboxamide)-imidazole <=> Fumarate + 1-(5'-Phosphoribosyl)-5-amino-4-imidazolecarboxamide (R04559, EC 4.3.2.2). Catalysed by adenylosuccinate lyase: purB (OG979_16865).
10) 1-(5'-Phosphoribosyl)-5-amino-4-imidazolecarboxamide <=> 1-(5'-Phosphoribosyl)-5-formamido-4-imidazolecarboxamide. 10-Formyltetrahydrofolate + 1-(5'-Phosphoribosyl)-5-amino-4-imidazolecarboxamide <=> Tetrahydrofolate + 1-(5'-Phosphoribosyl)-5-formamido-4-imidazolecarboxamide (R04560, EC 2.1.2.3). Catalysed by phosphoribosylaminoimidazolecarboxamide formyltransferase / IMP cyclohydrolase: purH (OG979_23400).
11) 1-(5'-Phosphoribosyl)-5-formamido-4-imidazolecarboxamide <=> IMP. IMP + H2O <=> 1-(5'-Phosphoribosyl)-5-formamido-4-imidazolecarboxamide (R01127, EC 3.5.4.10). Catalysed by phosphoribosylaminoimidazolecarboxamide formyltransferase / IMP cyclohydrolase: purH.

Glycolysis (Embden-Meyerhof pathway), glucose => pyruvate (module M00001, complete in this genome)
1) alpha-D-Glucose <=> alpha-D-Glucose 6-phosphate. ATP + alpha-D-Glucose <=> ADP + alpha-D-Glucose 6-phosphate (R01786, EC 2.7.1.2). Catalysed by glucokinase: glk (OG979_31020); glucokinase: OG979_01090, OG979_04570, OG979_10815, OG979_24990, OG979_28655, OG979_30610. Alternatively: Polyphosphate + alpha-D-Glucose <=> Polyphosphate + alpha-D-Glucose 6-phosphate (R02189, EC 2.7.1.63). Catalysed by polyphosphate glucokinase: OG979_34365.
2) alpha-D-Glucose 6-phosphate <=> D-Fructose 6-phosphate. Reaction R13199 (OG979_37165, OG979_37170, OG979_37175, pgi), as in step 9 of module M00004.
3) D-Fructose 6-phosphate <=> D-Fructose 1,6-bisphosphate. ATP + D-Fructose 6-phosphate <=> ADP + D-Fructose 1,6-bisphosphate (R00756, EC 2.7.1.11). Catalysed by ATP-dependent phosphofructokinase / diphosphate-dependent phosphofructokinase: OG979_04525.
4) D-Fructose 1,6-bisphosphate <=> Glycerone phosphate + D-Glyceraldehyde 3-phosphate. Reaction R01068 (fbaA, OG979_34215), as in step 5 of module M00165.
5) Glycerone phosphate <=> D-Glyceraldehyde 3-phosphate. Reaction R01015 (tpiA), as in step 4 of module M00165.
6) D-Glyceraldehyde 3-phosphate <=> 3-Phospho-D-glyceroyl phosphate. Reaction R01061 (gap), as in step 3 of module M00165.
7) 3-Phospho-D-glyceroyl phosphate <=> 3-Phospho-D-glycerate. Reaction R01512 (OG979_36915), as in step 2 of module M00165.
8) 3-Phospho-D-glycerate <=> 2-Phospho-D-glycerate. 2-Phospho-D-glycerate <=> 3-Phospho-D-glycerate (R01518, EC 5.4.2.11). Catalysed by 2,3-bisphosphoglycerate-dependent phosphoglycerate mutase: OG979_13035.
9) 2-Phospho-D-glycerate <=> Phosphoenolpyruvate. 2-Phospho-D-glycerate <=> Phosphoenolpyruvate + H2O (R00658, EC 4.2.1.11). Catalysed by enolase 1/2/3: eno (OG979_10920).
10) Phosphoenolpyruvate <=> Pyruvate. ATP + Pyruvate <=> ADP + Phosphoenolpyruvate (R00200, EC 2.7.1.40). Catalysed by pyruvate kinase: pyk (OG979_03525).

Lysine biosynthesis, succinyl-DAP pathway, aspartate => lysine (module M00016, complete in this genome)
1) L-Aspartate <=> 4-Phospho-L-aspartate. ATP + L-Aspartate <=> ADP + 4-Phospho-L-aspartate (R00480, EC 2.7.2.4). Catalysed by aspartate kinase: OG979_18970.
2) 4-Phospho-L-aspartate <=> L-Aspartate 4-semialdehyde. L-Aspartate 4-semialdehyde + Orthophosphate + NADP+ <=> 4-Phospho-L-aspartate + NADPH + H+ (R02291, EC 1.2.1.11). Catalysed by aspartate-semialdehyde dehydrogenase: OG979_14825, OG979_18975.
3) L-Aspartate 4-semialdehyde <=> (2S,4S)-4-Hydroxy-2,3,4,5-tetrahydrodipicolinate. L-Aspartate 4-semialdehyde + Pyruvate <=> (2S,4S)-4-Hydroxy-2,3,4,5-tetrahydrodipicolinate + H2O (R10147, EC 4.3.3.7). Catalysed by 4-hydroxy-tetrahydrodipicolinate synthase: OG979_01085, dapA (OG979_06070), OG979_17300, OG979_20850, OG979_21815, OG979_35660.
4) (2S,4S)-4-Hydroxy-2,3,4,5-tetrahydrodipicolinate <=> 2,3,4,5-Tetrahydrodipicolinate. 2,3,4,5-Tetrahydrodipicolinate + NAD+ + H2O <=> (2S,4S)-4-Hydroxy-2,3,4,5-tetrahydrodipicolinate + NADH + H+ (R04198, EC 1.17.1.8). Catalysed by 4-hydroxy-tetrahydrodipicolinate reductase: dapB (OG979_06165). Alternatively: 2,3,4,5-Tetrahydrodipicolinate + NADP+ + H2O <=> (2S,4S)-4-Hydroxy-2,3,4,5-tetrahydrodipicolinate + NADPH + H+ (R04199, EC 1.17.1.8). Catalysed by 4-hydroxy-tetrahydrodipicolinate reductase: dapB.
5) 2,3,4,5-Tetrahydrodipicolinate <=> N-Succinyl-2-L-amino-6-oxoheptanedioate. Succinyl-CoA + 2,3,4,5-Tetrahydrodipicolinate + H2O <=> CoA + N-Succinyl-2-L-amino-6-oxoheptanedioate (R04365, EC 2.3.1.117). Catalysed by 2,3,4,5-tetrahydropyridine-2,6-dicarboxylate N-succinyltransferase: OG979_09535.
6) N-Succinyl-2-L-amino-6-oxoheptanedioate <=> N-Succinyl-LL-2,6-diaminoheptanedioate. N-Succinyl-LL-2,6-diaminoheptanedioate + 2-Oxoglutarate <=> N-Succinyl-2-L-amino-6-oxoheptanedioate + L-Glutamate (R04475, EC 2.6.1.17). Catalysed by acetylornithine/N-succinyldiaminopimelate aminotransferase: OG979_41575; N-succinyldiaminopimelate aminotransferase: OG979_04035.
7) N-Succinyl-LL-2,6-diaminoheptanedioate <=> LL-2,6-Diaminoheptanedioate. N-Succinyl-LL-2,6-diaminoheptanedioate + H2O <=> Succinate + LL-2,6-Diaminoheptanedioate (R02734, EC 3.5.1.18). Catalysed by succinyl-diaminopimelate desuccinylase: dapE (OG979_09525), OG979_34410.
8) LL-2,6-Diaminoheptanedioate <=> meso-2,6-Diaminoheptanedioate (R02735, EC 5.1.1.7). Catalysed by diaminopimelate epimerase: dapF (OG979_05850).
9) meso-2,6-Diaminoheptanedioate <=> L-Lysine. meso-2,6-Diaminoheptanedioate <=> L-Lysine + CO2 (R00451, EC 4.1.1.20). Catalysed by diaminopimelate decarboxylase: OG979_08975, lysA (OG979_25180).

Gluconeogenesis, oxaloacetate => fructose-6P (module M00003, complete in this genome)
1) Oxaloacetate <=> Phosphoenolpyruvate. GTP + Oxaloacetate <=> GDP + Phosphoenolpyruvate + CO2 (R00431, EC 4.1.1.32). Catalysed by phosphoenolpyruvate carboxykinase (GTP): OG979_03155. Alternatively: ITP + Oxaloacetate <=> IDP + Phosphoenolpyruvate + CO2 (R00726, EC 4.1.1.32). Catalysed by phosphoenolpyruvate carboxykinase (GTP): OG979_03155.
2) Phosphoenolpyruvate <=> 2-Phospho-D-glycerate. Reaction R00658 (eno), as in step 9 of module M00001.
3) 2-Phospho-D-glycerate <=> 3-Phospho-D-glycerate. Reaction R01518 (OG979_13035), as in step 8 of module M00001.
4) 3-Phospho-D-glycerate <=> 3-Phospho-D-glyceroyl phosphate. Reaction R01512 (OG979_36915), as in step 2 of module M00165.
5) 3-Phospho-D-glyceroyl phosphate <=> D-Glyceraldehyde 3-phosphate. Reaction R01061 (gap), as in step 3 of module M00165.
6) D-Glyceraldehyde 3-phosphate <=> Glycerone phosphate. Reaction R01015 (tpiA), as in step 4 of module M00165.
7) Glycerone phosphate + D-Glyceraldehyde 3-phosphate <=> D-Fructose 1,6-bisphosphate. Reaction R01068 (fbaA, OG979_34215), as in step 5 of module M00165.
8) D-Fructose 1,6-bisphosphate <=> D-Fructose 6-phosphate. Reaction R00762 (glpX), as in step 6 of module M00165.

C5 isoprenoid biosynthesis, non-mevalonate pathway (module M00096, complete in this genome)
1) D-Glyceraldehyde 3-phosphate + Pyruvate <=> 1-Deoxy-D-xylulose 5-phosphate. Pyruvate + D-Glyceraldehyde 3-phosphate <=> 1-Deoxy-D-xylulose 5-phosphate + CO2 (R05636, EC 2.2.1.7). Catalysed by 1-deoxy-D-xylulose-5-phosphate synthase: dxs (OG979_31155).
2) 1-Deoxy-D-xylulose 5-phosphate <=> 2-C-Methyl-D-erythritol 4-phosphate. 2-C-Methyl-D-erythritol 4-phosphate + NADP+ <=> 1-Deoxy-D-xylulose 5-phosphate + NADPH + H+ (R05688, EC 1.1.1.267). Catalysed by 1-deoxy-D-xylulose-5-phosphate reductoisomerase: dxr (OG979_06520).
3) 2-C-Methyl-D-erythritol 4-phosphate <=> 4-(Cytidine 5'-diphospho)-2-C-methyl-D-erythritol. 2-C-Methyl-D-erythritol 4-phosphate + CTP <=> 4-(Cytidine 5'-diphospho)-2-C-methyl-D-erythritol + Diphosphate (R05633, EC 2.7.7.60). Catalysed by 2-C-methyl-D-erythritol 4-phosphate cytidylyltransferase: ispD (OG979_23830).
4) 4-(Cytidine 5'-diphospho)-2-C-methyl-D-erythritol <=> 2-Phospho-4-(cytidine 5'-diphospho)-2-C-methyl-D-erythritol. 4-(Cytidine 5'-diphospho)-2-C-methyl-D-erythritol + ATP <=> 2-Phospho-4-(cytidine 5'-diphospho)-2-C-methyl-D-erythritol + ADP (R05634, EC 2.7.1.148). Catalysed by 4-diphosphocytidyl-2-C-methyl-D-erythritol kinase: OG979_11160.
5) 2-Phospho-4-(cytidine 5'-diphospho)-2-C-methyl-D-erythritol <=> 2-C-Methyl-D-erythritol 2,4-cyclodiphosphate. 2-Phospho-4-(cytidine 5'-diphospho)-2-C-methyl-D-erythritol <=> 2-C-Methyl-D-erythritol 2,4-cyclodiphosphate + CMP (R05637, EC 4.6.1.12). Catalysed by 2-C-methyl-D-erythritol 2,4-cyclodiphosphate synthase: ispF (OG979_12985).
6) 2-C-Methyl-D-erythritol 2,4-cyclodiphosphate <=> 1-Hydroxy-2-methyl-2-butenyl 4-diphosphate. 2-C-Methyl-D-erythritol 2,4-cyclodiphosphate + 2 Reduced ferredoxin <=> 1-Hydroxy-2-methyl-2-butenyl 4-diphosphate + H2O + 2 Oxidized ferredoxin (R08689, EC 1.17.7.1). Catalysed by (E)-4-hydroxy-3-methylbut-2-enyl-diphosphate synthase: ispG (OG979_06510). Alternatively: 1-Hydroxy-2-methyl-2-butenyl 4-diphosphate + H2O + Oxidized flavodoxin <=> 2-C-Methyl-D-erythritol 2,4-cyclodiphosphate + Reduced flavodoxin (R10859, EC 1.17.7.3). Catalysed by (E)-4-hydroxy-3-methylbut-2-enyl-diphosphate synthase: ispG.
7) 1-Hydroxy-2-methyl-2-butenyl 4-diphosphate <=> Isopentenyl diphosphate. 1-Hydroxy-2-methyl-2-butenyl 4-diphosphate + 2 Reduced ferredoxin + 2 H+ <=> Isopentenyl diphosphate + 2 Oxidized ferredoxin + H2O (R05884, EC 1.17.7.4). Catalysed by 4-hydroxy-3-methylbut-2-en-1-yl diphosphate reductase: OG979_10595.
8) Isopentenyl diphosphate <=> Dimethylallyl diphosphate (R01123, EC 5.3.3.2). Catalysed by isopentenyl-diphosphate Delta-isomerase: idi (OG979_31150).

Deoxyribonucleotide biosynthesis, ADP/GDP/CDP/UDP => dATP/dGTP/dCTP/dUTP (module M00053, complete in this genome)
1) ADP <=> dADP. dADP + Thioredoxin disulfide + H2O <=> Thioredoxin + ADP (R02017, EC 1.17.4.1). Catalysed by ribonucleoside-diphosphate reductase alpha chain: OG979_19935, OG979_29350; ribonucleoside-diphosphate reductase beta chain: OG979_19940.
2) dADP <=> dATP. ATP + dADP <=> ADP + dATP (R01137, EC 2.7.4.6). Catalysed by nucleoside-diphosphate kinase: ndk (OG979_28995).
3) New starting compound: GDP <=> dGDP. dGDP + Thioredoxin disulfide + H2O <=> GDP + Thioredoxin (R02019, EC 1.17.4.1). Catalysed by ribonucleoside-diphosphate reductase alpha chain: OG979_19935, OG979_29350; ribonucleoside-diphosphate reductase beta chain: OG979_19940.
4) dGDP <=> dGTP. ATP + dGDP <=> ADP + dGTP (R01857, EC 2.7.4.6). Catalysed by nucleoside-diphosphate kinase: ndk.
5) New starting compound: CDP <=> dCDP. dCDP + Thioredoxin disulfide + H2O <=> Thioredoxin + CDP (R02024, EC 1.17.4.1). Catalysed by ribonucleoside-diphosphate reductase alpha chain: OG979_19935, OG979_29350; ribonucleoside-diphosphate reductase beta chain: OG979_19940.
6) dCDP <=> dCTP. ATP + dCDP <=> ADP + dCTP (R02326, EC 2.7.4.6). Catalysed by nucleoside-diphosphate kinase: ndk.
7) New starting compound: UDP <=> dUDP. dUDP + Thioredoxin disulfide + H2O <=> Thioredoxin + UDP (R02018, EC 1.17.4.1). Catalysed by ribonucleoside-diphosphate reductase alpha chain: OG979_19935, OG979_29350; ribonucleoside-diphosphate reductase beta chain: OG979_19940.
8) dUDP <=> dUTP. ATP + dUDP <=> ADP + dUTP (R02331, EC 2.7.4.6). Catalysed by nucleoside-diphosphate kinase: ndk.

NAD biosynthesis, tryptophan => quinolinate => NAD (module M00912, complete in this genome)
1) L-Tryptophan <=> L-Formylkynurenine. L-Tryptophan + Oxygen <=> L-Formylkynurenine (R00678, EC 1.13.11.11). Catalysed by tryptophan 2,3-dioxygenase: OG979_02775, OG979_37520.
2) L-Formylkynurenine <=> L-Kynurenine. L-Formylkynurenine + H2O <=> Formate + L-Kynurenine (R01959, EC 3.5.1.9). Catalysed by arylformamidase: OG979_41980.
3) L-Kynurenine <=> 3-Hydroxy-L-kynurenine. L-Kynurenine + Oxygen + NADPH + H+ <=> 3-Hydroxy-L-kynurenine + NADP+ + H2O (R01960, EC 1.14.13.9). Catalysed by kynurenine 3-monooxygenase: OG979_02770, OG979_37515.
4) 3-Hydroxy-L-kynurenine <=> 3-Hydroxyanthranilate. 3-Hydroxy-L-kynurenine + H2O <=> 3-Hydroxyanthranilate + L-Alanine (R02668, EC 3.7.1.3). Catalysed by kynureninase: kynU (OG979_41935).
5) 3-Hydroxyanthranilate <=> 2-Amino-3-carboxymuconate semialdehyde. 3-Hydroxyanthranilate + Oxygen <=> 2-Amino-3-carboxymuconate semialdehyde (R02665, EC 1.13.11.6). Catalysed by 3-hydroxyanthranilate 3,4-dioxygenase: OG979_41945.
6) 2-Amino-3-carboxymuconate semialdehyde <=> Quinolinate. Quinolinate + H2O <=> 2-Amino-3-carboxymuconate semialdehyde (R04293). Non-enzymatic.
7) Quinolinate <=> Nicotinate D-ribonucleotide. Nicotinate D-ribonucleotide + Diphosphate + CO2 <=> Quinolinate + 5-Phospho-alpha-D-ribose 1-diphosphate (R03348, EC 2.4.2.19). Catalysed by nicotinate-nucleotide pyrophosphorylase (carboxylating): nadC (OG979_21540).
8) Nicotinate D-ribonucleotide <=> Deamino-NAD+. ATP + Nicotinate D-ribonucleotide <=> Diphosphate + Deamino-NAD+ (R03005, EC 2.7.7.1, 2.7.7.18). Catalysed by nicotinate-nucleotide adenylyltransferase: nadD (OG979_29085); HTH-type transcriptional regulator, transcriptional repressor of NAD biosynthesis genes: OG979_30680.
9) Deamino-NAD+ <=> NAD+. ATP + Deamino-NAD+ + L-Glutamine + H2O <=> AMP + Diphosphate + NAD+ + L-Glutamate (R00257, EC 6.3.5.1). Catalysed by NAD+ synthase (glutamine-hydrolysing): OG979_04975.

Tryptophan metabolism, tryptophan => kynurenine => 2-aminomuconate (module M00038, complete in this genome)
1) L-Tryptophan <=> L-Formylkynurenine. Reaction R00678 (OG979_02775, OG979_37520), as in step 1 of module M00912.
2) L-Formylkynurenine <=> L-Kynurenine. Reaction R01959 (OG979_41980), as in step 2 of module M00912.
3) L-Kynurenine <=> 3-Hydroxy-L-kynurenine. Reaction R01960 (OG979_02770, OG979_37515), as in step 3 of module M00912.
4) 3-Hydroxy-L-kynurenine <=> 3-Hydroxyanthranilate. Reaction R02668 (kynU), as in step 4 of module M00912.
5) 3-Hydroxyanthranilate <=> 2-Amino-3-carboxymuconate semialdehyde. Reaction R02665 (OG979_41945), as in step 5 of module M00912.
6) 2-Amino-3-carboxymuconate semialdehyde <=> 2-Aminomuconate semialdehyde. 2-Amino-3-carboxymuconate semialdehyde <=> 2-Aminomuconate semialdehyde + CO2 (R04323, EC 4.1.1.45). Catalysed by aminocarboxymuconate-semialdehyde decarboxylase: OG979_20815, OG979_35015, OG979_41940.
7) 2-Aminomuconate semialdehyde <=> 2-Aminomuconate. 2-Aminomuconate semialdehyde + NAD+ + H2O <=> 2-Aminomuconate + H+ + NADH (R03889, EC 1.2.1.32). Catalysed by aminomuconate-semialdehyde/2-hydroxymuconate-6-semialdehyde dehydrogenase: OG979_20835, OG979_41965.

Trans-cinnamate degradation, trans-cinnamate => acetyl-CoA (module M00545, complete in this genome)
1) trans-Cinnamate <=> cis-3-(3-Carboxyethenyl)-3,5-cyclohexadiene-1,2-diol. trans-Cinnamate + Oxygen + NADH + H+ <=> cis-3-(3-Carboxyethenyl)-3,5-cyclohexadiene-1,2-diol + NAD+ (R06783, EC 1.14.12.19). Catalysed by 3-phenylpropionate/trans-cinnamate dioxygenase ferredoxin reductase component: OG979_04445, OG979_05485, OG979_09060.
2) cis-3-(3-Carboxyethenyl)-3,5-cyclohexadiene-1,2-diol <=> trans-2,3-Dihydroxycinnamate. Reaction R06785. No gene is listed for this step.
